Vitamin B6 metabolism in Bifidobacterium breve
Subsystem of 1685.0 (lanl/friendlyNets), a genome-scale metabolic model of Bifidobacterium breve. It holds 6 reactions and 5 genes.
The model file names no subsystems; reactions are grouped by the subsystem or pathway that their identifiers have in BiGG, VMH, KEGG or MetaCyc, so a group may be only a fragment of its pathway.

1. ATP:pyridoxal 5'-phosphotransferase (rxn00124_c0), EC 2.7.1.35
   Pyridoxal + ATP => Pyridoxal phosphate + ADP + H+  (cytosol)
   Genes: WP_003829051.1

2. O-Phospho-4-hydroxy-L-threonine phospho-lyase (adding water) (rxn03446_c0), EC 4.2.3.1
   4-(Phosphonooxy)-threonine + H2O => 4-Hydroxy-L-threonine + Phosphate  (cytosol)
   Genes: WP_074525379.1

3. ATP:pyridoxine 5'-phosphotransferase (rxn01396_c0), EC 2.7.1.-, 2.7.1.35
   Pyridoxol + ATP => Pyridoxine phosphate + ADP + H+  (cytosol)
   Genes: WP_003829051.1

4. ATP:pyridoxal 5'-phosphotransferase (rxn01807_c0), EC 2.7.1.35
   PM + ATP => Pyridoxamine phosphate + ADP + H+  (cytosol)
   Genes: WP_003829051.1

5. Pyridoxal 5-phosphate synthase (rxn05144_c0)
   L-Glutamine + Glyceraldehyde3-phosphate + D-Ribulose5-phosphate => 3 H2O + Phosphate + Pyridoxal phosphate + L-Glutamate + H+  (cytosol)
   Genes: WP_014484041.1 or WP_007053677.1

6. O-Phospho-4-hydroxy-L-threonine:2-oxoglutarate aminotransferase (rxn03445_c0), EC 2.6.1.52
   2-Oxoglutarate + 4-(Phosphonooxy)-threonine <=> 2-Oxo-3-hydroxy-4-phosphobutanoate + L-Glutamate  (cytosol)
   Genes: WP_042994311.1

Genes: WP_003829051.1, WP_074525379.1, WP_014484041.1, WP_007053677.1, WP_042994311.1